One subsystem of Path2Models BMID000000141896, a genome-scale metabolic model of Deinococcus maricopensis (strain DSM 21211 / LMG 22137 / NRRL B-23946 / LB-34): 28 reactions and 40 genes.
The model assigns no subsystems; reactions are grouped by the KEGG pathway of their KEGG reaction, so a group may be only a fragment of its pathway. Arrows are two-way because the pipeline did not curate directions.

1. isocitrate hydro-lyase (cis-aconitate-forming), EC 4.2.1.3
   H2O + cis-aconitate(3-) ⇌ isocitrate(3-)  (intracellular)
   Genes: Deima_1765

2. isocitrate glyoxylate-lyase (succinate-forming), EC 4.1.3.1
   isocitrate(3-) ⇌ succinate(2-) + glyoxylate  (intracellular)
   Genes: Deima_1262

3. L-Serine:glyoxylate aminotransferase, EC 2.6.1.45
   L-serine + glyoxylate ⇌ glycine + 3-hydroxypyruvate  (intracellular)
   Genes: Deima_1844 or Deima_2426 or MetaCyc_GHZG_2280_MONOMER

4. 5,10-Methylenetetrahydrofolate:glycine hydroxymethyltransferase, EC 2.1.2.1
   (6R)-5,10-methylenetetrahydrofolate + H2O + glycine ⇌ L-serine + (6S)-5,6,7,8-tetrahydrofolate  (intracellular)
   Genes: Deima_2426 or Deima_1002 or MetaCyc_GHZG_2478_MONOMER

5. 10-Formyltetrahydrofolate amidohydrolase, EC 3.5.1.10
   H2O + 10-formyltetrahydrofolate(2-) ⇌ H(+) + formate + (6S)-5,6,7,8-tetrahydrofolate  (intracellular)
   Genes: Deima_0893 or MetaCyc_GHZG_922_MONOMER

6. N-Formyl-L-kynurenine amidohydrolase, EC 3.5.1.9
   H(+) + L-kynurenine zwitterion + formate ⇌ N-formyl-L-kynurenine zwitterion + H2O  (intracellular)
   Genes: Deima_1562

7. Formate:NAD+ oxidoreductase, EC 1.2.1.2
   formate + NAD(+) ⇌ NADH(2-) + CO(2)  (intracellular)
   Genes: Deima_1326 or MetaCyc_GHZG_1368_MONOMER

8. glycine synthase, EC 1.4.4.2, 1.8.1.4, 2.1.2.10
   glycine + (6S)-5,6,7,8-tetrahydrofolate + NAD(+) ⇌ NADH(2-) + CO(2) + NH4(+) + (6R)-5,10-methylenetetrahydrofolate  (intracellular)
   Genes: Deima_1001 or Deima_1002 or MetaCyc_GHZG_1029_MONOMER

9. Formate:ferricytochrome-b1 oxidoreductase, EC 1.2.2.1
   H(+) + CO(2) + ferrocytochrome b1 ⇌ formate + ferricytochrome b1  (intracellular)
   Genes: MetaCyc_GHZG_1368_MONOMER

10. (S)-malate:NAD+ oxidoreductase, EC 1.1.1.299, 1.1.1.37, 1.1.1.38
   H(+) + NADH(2-) + oxaloacetate ⇌ NAD(+) + (S)-malate  (intracellular)
   Genes: Deima_0786

11. acetyl-CoA:glyoxylate C-acetyltransferase (thioester-hydrolysing, carboxymethyl-forming), EC 2.3.3.9, 4.1.3.2
   H2O + acetyl-CoA(4-) + glyoxylate ⇌ H(+) + CoA + (S)-malate  (intracellular)
   Genes: Deima_1263 or MetaCyc_GHZG_1303_MONOMER

12. (S)-Malate:CoA ligase (ADP-forming), EC 6.2.1.9
   CoA + ATP + (S)-malate ⇌ (S)-malyl-CoA + ADP + phosphate  (intracellular)
   Genes: MetaCyc_GHZG_2045_MONOMER

13. (3S)-3-carboxy-3-hydroxypropanoyl-CoA glyoxylate-lyase (acetyl-CoA-forming), EC 4.1.3.24
   acetyl-CoA(4-) + glyoxylate ⇌ (S)-malyl-CoA  (intracellular)

14. L-Glutamate:ammonia ligase (ADP-forming), EC 6.3.1.2
   H(+) + L-glutamine zwitterion + ADP + phosphate ⇌ NH4(+) + ATP + L-glutamate  (intracellular)
   Genes: Deima_2405 or Deima_2406 or MetaCyc_GHZG_2457_MONOMER or MetaCyc_GHZG_2458_MONOMER

15. Glycine:2-oxoglutarate aminotransferase, EC 2.6.1.4, 2.6.1.44
   2-oxoglutarate + glycine ⇌ glyoxylate + L-glutamate  (intracellular)
   Genes: Deima_1844

16. L-glutamate:ferredoxin oxidoreductase (transaminating), EC 1.4.7.1
   2 H(+) + 2 reduced ferredoxin + 2-oxoglutarate + L-glutamine zwitterion ⇌ 2 oxidized ferredoxin + 2 L-glutamate  (intracellular)
   Genes: MetaCyc_GHZG_2005_MONOMER

17. glycolate:NADP+ oxidoreductase, EC 1.1.1.26, 1.1.1.79
   H(+) + NADPH + glyoxylate ⇌ glycolate + NADP(+)  (intracellular)
   Genes: MetaCyc_GHZG_1723_MONOMER

18. 2-Phosphoglycolate phosphohydrolase, EC 3.1.3.18
   H2O + 2-phosphonatoglycolate(3-) ⇌ glycolate + phosphate  (intracellular)
   Genes: Deima_2147

19. (R)-Glycerate:NADP+ oxidoreductase, EC 1.1.1.60
   H(+) + 2-hydroxy-3-oxopropanoate + NADPH ⇌ D-glycerate + NADP(+)  (intracellular)

20. D-Glycerate:NADP+ 2-oxidoreductase, EC 1.1.1.79, 1.1.1.81, 1.1.1.92
   H(+) + 3-hydroxypyruvate + NADPH ⇌ D-glycerate + NADP(+)  (intracellular)

21. citrate hydro-lyase (cis-aconitate-forming), EC 4.2.1.3, 4.2.1.4
   H2O + cis-aconitate(3-) ⇌ citrate  (intracellular)
   Genes: Deima_1765 or MetaCyc_GHZG_1811_MONOMER

22. acetyl-CoA:oxaloacetate C-acetyltransferase (thioester-hydrolysing), EC 2.3.3.1, 2.3.3.3, 4.1.3.7
   H2O + acetyl-CoA(4-) + oxaloacetate ⇌ H(+) + CoA + citrate  (intracellular)
   Genes: Deima_2308 or Deima_2864 or MetaCyc_GHZG_2360_MONOMER

23. Acetyl-CoA:acetyl-CoA C-acetyltransferase, EC 2.3.1.16, 2.3.1.9
   CoA + acetoacetyl-CoA(4-) ⇌ 2 acetyl-CoA(4-)  (intracellular)
   Genes: Deima_1183 or Deima_1449

24. (R)-Methylmalonyl-CoA CoA-carbonylmutase, EC 5.4.99.2
   succinyl-CoA(5-) ⇌ (R)-methylmalonyl-CoA(5-)  (intracellular)
   Genes: Deima_1339 or Deima_1778 or Deima_2038

25. Methylmalonyl-CoA epimerase, EC 5.1.99.1
   (R)-methylmalonyl-CoA(5-) ⇌ (S)-methylmalonyl-CoA(5-)  (intracellular)
   Genes: Deima_0643

26. (3R)-3-Hydroxybutanoyl-CoA hydro-lyase, EC 1.1.1.36, 4.2.1.55
   H2O + crotonoyl-CoA(4-) ⇌ (R)-3-hydroxybutanoyl-CoA(4-)  (intracellular)
   Genes: Deima_1774 or MetaCyc_GHZG_1820_MONOMER

27. hydrogen-peroxide:hydrogen-peroxide oxidoreductase, EC 1.11.1.21, 1.11.1.6
   2 H2O + dioxygen ⇌ 2 hydrogen peroxide  (intracellular)
   Genes: Deima_0666 or MetaCyc_GHZG_684_MONOMER or MetaCyc_GHZG_3224_MONOMER

28. (2S)-ethylmalonyl-CoA epimerase, EC 5.1.99.1
   (2S)-ethylmalonyl-CoA ⇌ (S)-ethylmalonyl-CoA  (intracellular)
   Genes: Deima_0643

Subsystem: Glyoxylate and dicarboxylate metabolism